Pathway: Biosynthesis of amino acids - Salinispora arenicola
KEGG pathway saq01230
Organism: Salinispora arenicola (Prokaryotes > Bacteria > Actinomycetota > Salinispora)
Projected from a reference pathway through KEGG orthologs, so not all of it need apply to this organism.
Class: Pathway map

Valine/isoleucine biosynthesis, pyruvate => valine / 2-oxobutanoate => isoleucine (module M00019, complete in this genome):
1. Pyruvate => (S)-2-Acetolactate. (S)-2-Acetolactate + CO2 <=> 2 Pyruvate (R00226, EC 2.2.1.6). Catalysed by acetolactate synthase I/II/III large subunit: Sare_1123, Sare_2067, Sare_2955; acetolactate synthase I/III small subunit: Sare_1124.
2. (S)-2-Acetolactate <=> 3-Hydroxy-3-methyl-2-oxobutanoic acid (R05071, EC 1.1.1.86). Catalysed by ketol-acid reductoisomerase: Sare_1125.
3. 3-Hydroxy-3-methyl-2-oxobutanoic acid => (R)-2,3-Dihydroxy-3-methylbutanoate. (R)-2,3-Dihydroxy-3-methylbutanoate + NADP+ <=> 3-Hydroxy-3-methyl-2-oxobutanoic acid + NADPH + H+ (R04440, EC 1.1.1.86). Catalysed by ketol-acid reductoisomerase: Sare_1125.
* Alternative to steps 2-3: (S)-2-Acetolactate => (R)-2,3-Dihydroxy-3-methylbutanoate. (R)-2,3-Dihydroxy-3-methylbutanoate + NADP+ <=> (S)-2-Acetolactate + NADPH + H+ (R04439, EC 1.1.1.86). Catalysed by ketol-acid reductoisomerase: Sare_1125.
4. (R)-2,3-Dihydroxy-3-methylbutanoate => 3-Methyl-2-oxobutanoic acid. (R)-2,3-Dihydroxy-3-methylbutanoate <=> 3-Methyl-2-oxobutanoic acid + H2O (R04441, EC 4.2.1.9). Catalysed by dihydroxy-acid dehydratase: Sare_1121.
5. 3-Methyl-2-oxobutanoic acid <=> L-Valine. L-Valine + 2-Oxoglutarate <=> 3-Methyl-2-oxobutanoic acid + L-Glutamate (R01214, EC 2.6.1.42). Catalysed by branched-chain amino acid aminotransferase: Sare_1130.
6. New starting compound: 2-Oxobutanoate => (S)-2-Aceto-2-hydroxybutanoate. Pyruvate + 2-Oxobutanoate <=> (S)-2-Aceto-2-hydroxybutanoate + CO2 (R08648, EC 2.2.1.6). Catalysed by acetolactate synthase I/II/III large subunit: Sare_1123, Sare_2067, Sare_2955; acetolactate synthase I/III small subunit: Sare_1124.
7. (S)-2-Aceto-2-hydroxybutanoate <=> (R)-3-Hydroxy-3-methyl-2-oxopentanoate (R05069, EC 1.1.1.86). Catalysed by ketol-acid reductoisomerase: Sare_1125.
8. (R)-3-Hydroxy-3-methyl-2-oxopentanoate => (R)-2,3-Dihydroxy-3-methylpentanoate. (R)-2,3-Dihydroxy-3-methylpentanoate + NADP+ <=> (R)-3-Hydroxy-3-methyl-2-oxopentanoate + NADPH + H+ (R05068, EC 1.1.1.86). Catalysed by ketol-acid reductoisomerase: Sare_1125.
9. (R)-2,3-Dihydroxy-3-methylpentanoate => (S)-3-Methyl-2-oxopentanoic acid. (R)-2,3-Dihydroxy-3-methylpentanoate <=> (S)-3-Methyl-2-oxopentanoic acid + H2O (R05070, EC 4.2.1.9). Catalysed by dihydroxy-acid dehydratase: Sare_1121.
10. (S)-3-Methyl-2-oxopentanoic acid <=> L-Isoleucine. L-Isoleucine + 2-Oxoglutarate <=> (S)-3-Methyl-2-oxopentanoic acid + L-Glutamate (R02199, EC 2.6.1.42). Catalysed by branched-chain amino acid aminotransferase: Sare_1130.

Lysine biosynthesis, succinyl-DAP pathway, aspartate => lysine (module M00016, complete in this genome):
1. L-Aspartate => 4-Phospho-L-aspartate. ATP + L-Aspartate <=> ADP + 4-Phospho-L-aspartate (R00480, EC 2.7.2.4). Catalysed by aspartate kinase: Sare_0265.
2. 4-Phospho-L-aspartate => L-Aspartate 4-semialdehyde. L-Aspartate 4-semialdehyde + Orthophosphate + NADP+ <=> 4-Phospho-L-aspartate + NADPH + H+ (R02291, EC 1.2.1.11). Catalysed by aspartate-semialdehyde dehydrogenase: Sare_0266, Sare_3946.
3. L-Aspartate 4-semialdehyde => (2S,4S)-4-Hydroxy-2,3,4,5-tetrahydrodipicolinate. L-Aspartate 4-semialdehyde + Pyruvate <=> (2S,4S)-4-Hydroxy-2,3,4,5-tetrahydrodipicolinate + H2O (R10147, EC 4.3.3.7). Catalysed by 4-hydroxy-tetrahydrodipicolinate synthase: Sare_1347.
4. (2S,4S)-4-Hydroxy-2,3,4,5-tetrahydrodipicolinate => 2,3,4,5-Tetrahydrodipicolinate. 2,3,4,5-Tetrahydrodipicolinate + NAD+ + H2O <=> (2S,4S)-4-Hydroxy-2,3,4,5-tetrahydrodipicolinate + NADH + H+ (R04198, EC 1.17.1.8). Catalysed by 4-hydroxy-tetrahydrodipicolinate reductase: Sare_1341. Alternatively: 2,3,4,5-Tetrahydrodipicolinate + NADP+ + H2O <=> (2S,4S)-4-Hydroxy-2,3,4,5-tetrahydrodipicolinate + NADPH + H+ (R04199, EC 1.17.1.8). Catalysed by 4-hydroxy-tetrahydrodipicolinate reductase: Sare_1341.
5. 2,3,4,5-Tetrahydrodipicolinate => N-Succinyl-2-L-amino-6-oxoheptanedioate. Succinyl-CoA + 2,3,4,5-Tetrahydrodipicolinate + H2O <=> CoA + N-Succinyl-2-L-amino-6-oxoheptanedioate (R04365, EC 2.3.1.117). Catalysed by 2,3,4,5-tetrahydropyridine-2,6-dicarboxylate N-succinyltransferase: Sare_4135.
6. N-Succinyl-2-L-amino-6-oxoheptanedioate => N-Succinyl-LL-2,6-diaminoheptanedioate. N-Succinyl-LL-2,6-diaminoheptanedioate + 2-Oxoglutarate <=> N-Succinyl-2-L-amino-6-oxoheptanedioate + L-Glutamate (R04475, EC 2.6.1.17). Catalysed by acetylornithine/N-succinyldiaminopimelate aminotransferase: Sare_1884; N-succinyldiaminopimelate aminotransferase: Sare_4251.
7. N-Succinyl-LL-2,6-diaminoheptanedioate => LL-2,6-Diaminoheptanedioate. N-Succinyl-LL-2,6-diaminoheptanedioate + H2O <=> Succinate + LL-2,6-Diaminoheptanedioate (R02734, EC 3.5.1.18). Catalysed by succinyl-diaminopimelate desuccinylase: Sare_4134.
8. LL-2,6-Diaminoheptanedioate <=> meso-2,6-Diaminoheptanedioate (R02735, EC 5.1.1.7). Catalysed by diaminopimelate epimerase: Sare_1404.
9. meso-2,6-Diaminoheptanedioate => L-Lysine. meso-2,6-Diaminoheptanedioate <=> L-Lysine + CO2 (R00451, EC 4.1.1.20). Catalysed by diaminopimelate decarboxylase: Sare_0486, Sare_3058, Sare_4034.

Histidine biosynthesis, PRPP => histidine (module M00026, complete in this genome):
1. 5-Phospho-alpha-D-ribose 1-diphosphate => 1-(5-Phospho-D-ribosyl)-ATP. 1-(5-Phospho-D-ribosyl)-ATP + Diphosphate <=> ATP + 5-Phospho-alpha-D-ribose 1-diphosphate (R01071, EC 2.4.2.17). Catalysed by ATP phosphoribosyltransferase: Sare_0588, Sare_1873.
2. 1-(5-Phospho-D-ribosyl)-ATP => Phosphoribosyl-AMP. 1-(5-Phospho-D-ribosyl)-ATP + H2O <=> Phosphoribosyl-AMP + Diphosphate (R04035, EC 3.6.1.31). Catalysed by phosphoribosyl-ATP pyrophosphohydrolase: Sare_1872.
3. Phosphoribosyl-AMP => 5-(5-Phospho-D-ribosylaminoformimino)-1-(5-phosphoribosyl)-imidazole-4-carboxamide. Phosphoribosyl-AMP + H2O <=> 5-(5-Phospho-D-ribosylaminoformimino)-1-(5-phosphoribosyl)-imidazole-4-carboxamide (R04037, EC 3.5.4.19). Catalysed by phosphoribosyl-AMP cyclohydrolase: Sare_3401.
4. 5-(5-Phospho-D-ribosylaminoformimino)-1-(5-phosphoribosyl)-imidazole-4-carboxamide <=> N-(5'-Phospho-D-1'-ribulosylformimino)-5-amino-1-(5''-phospho-D-ribosyl)-4-imidazolecarboxamide (R04640, EC 5.3.1.16). Catalysed by phosphoribosyl isomerase A: Sare_3416.
5. N-(5'-Phospho-D-1'-ribulosylformimino)-5-amino-1-(5''-phospho-D-ribosyl)-4-imidazolecarboxamide => D-erythro-1-(Imidazol-4-yl)glycerol 3-phosphate. N-(5'-Phospho-D-1'-ribulosylformimino)-5-amino-1-(5''-phospho-D-ribosyl)-4-imidazolecarboxamide + L-Glutamine <=> D-erythro-1-(Imidazol-4-yl)glycerol 3-phosphate + 1-(5'-Phosphoribosyl)-5-amino-4-imidazolecarboxamide + L-Glutamate (R04558, EC 4.3.2.10). Catalysed by imidazole glycerol-phosphate synthase subunit HisF: Sare_3413; imidazole glycerol-phosphate synthase subunit HisH: Sare_3418.
6. D-erythro-1-(Imidazol-4-yl)glycerol 3-phosphate => 3-(Imidazol-4-yl)-2-oxopropyl phosphate. D-erythro-1-(Imidazol-4-yl)glycerol 3-phosphate <=> 3-(Imidazol-4-yl)-2-oxopropyl phosphate + H2O (R03457, EC 4.2.1.19). Catalysed by imidazoleglycerol-phosphate dehydratase: Sare_3420.
7. 3-(Imidazol-4-yl)-2-oxopropyl phosphate => L-Histidinol phosphate. L-Histidinol phosphate + 2-Oxoglutarate <=> 3-(Imidazol-4-yl)-2-oxopropyl phosphate + L-Glutamate (R03243, EC 2.6.1.9). Catalysed by histidinol-phosphate aminotransferase: Sare_3421, Sare_3922, Sare_4682.
8. L-Histidinol phosphate => L-Histidinol. L-Histidinol phosphate + H2O <=> L-Histidinol + Orthophosphate (R03013, EC 3.1.3.15). Catalysed by histidinol-phosphatase: Sare_4101.
9. L-Histidinol => L-Histidinal. L-Histidinol + NAD+ <=> L-Histidinal + NADH + H+ (R03012, EC 1.1.1.23). Catalysed by histidinol dehydrogenase: Sare_3422.
10. L-Histidinal => L-Histidine. L-Histidinal + H2O + NAD+ <=> L-Histidine + NADH + H+ (R01163, EC 1.1.1.23). Catalysed by histidinol dehydrogenase: Sare_3422.

Glycolysis, core module involving three-carbon compounds (module M00002, complete in this genome):
1. Glycerone phosphate <=> D-Glyceraldehyde 3-phosphate. D-Glyceraldehyde 3-phosphate <=> Glycerone phosphate (R01015, EC 5.3.1.1). Catalysed by triosephosphate isomerase (TIM): Sare_3323.
2. D-Glyceraldehyde 3-phosphate <=> 3-Phospho-D-glyceroyl phosphate. D-Glyceraldehyde 3-phosphate + Orthophosphate + NAD+ <=> 3-Phospho-D-glyceroyl phosphate + NADH + H+ (R01061, EC 1.2.1.12). Catalysed by glyceraldehyde 3-phosphate dehydrogenase (phosphorylating): Sare_3325.
3. 3-Phospho-D-glyceroyl phosphate <=> 3-Phospho-D-glycerate. ATP + 3-Phospho-D-glycerate <=> ADP + 3-Phospho-D-glyceroyl phosphate (R01512, EC 2.7.2.3). Catalysed by phosphoglycerate kinase: Sare_3324.
4. 3-Phospho-D-glycerate <=> 2-Phospho-D-glycerate. 2-Phospho-D-glycerate <=> 3-Phospho-D-glycerate (R01518, EC 5.4.2.11). Catalysed by 2,3-bisphosphoglycerate-dependent phosphoglycerate mutase: Sare_0402.
5. 2-Phospho-D-glycerate <=> Phosphoenolpyruvate. 2-Phospho-D-glycerate <=> Phosphoenolpyruvate + H2O (R00658, EC 4.2.1.11). Catalysed by enolase 1/2/3: Sare_0833.
6. Phosphoenolpyruvate => Pyruvate. ATP + Pyruvate <=> ADP + Phosphoenolpyruvate (R00200, EC 2.7.1.40). Catalysed by pyruvate kinase: Sare_3385.

Threonine biosynthesis, aspartate => homoserine => threonine (module M00018, complete in this genome):
1. L-Aspartate => 4-Phospho-L-aspartate. Reaction R00480 (Sare_0265), as in step 1 of module M00016.
2. 4-Phospho-L-aspartate => L-Aspartate 4-semialdehyde. Reaction R02291 (Sare_0266, Sare_3946), as in step 2 of module M00016.
3. L-Aspartate 4-semialdehyde => L-Homoserine. L-Homoserine + NAD+ <=> L-Aspartate 4-semialdehyde + NADH + H+ (R01773, EC 1.1.1.3). Catalysed by homoserine dehydrogenase: Sare_4033. Alternatively: L-Homoserine + NADP+ <=> L-Aspartate 4-semialdehyde + NADPH + H+ (R01775, EC 1.1.1.3). Catalysed by homoserine dehydrogenase: Sare_4033.
4. L-Homoserine => O-Phospho-L-homoserine. ATP + L-Homoserine <=> ADP + O-Phospho-L-homoserine (R01771, EC 2.7.1.39). Catalysed by homoserine kinase: Sare_4029; homoserine kinase type II: Sare_2990.
5. O-Phospho-L-homoserine => L-Threonine. O-Phospho-L-homoserine + H2O <=> L-Threonine + Orthophosphate (R01466, EC 4.2.3.1). Catalysed by threonine synthase: Sare_0305, Sare_4032.

Ornithine biosynthesis, glutamate => ornithine (module M00028, complete in this genome):
1. L-Glutamate => N-Acetyl-L-glutamate. Acetyl-CoA + L-Glutamate <=> CoA + N-Acetyl-L-glutamate (R00259, EC 2.3.1.1). Catalysed by amino-acid N-acetyltransferase: Sare_0836; glutamate N-acetyltransferase / amino-acid N-acetyltransferase: Sare_1882; N-acetylglutamate synthase: Sare_4142.
2. N-Acetyl-L-glutamate => N-Acetyl-L-glutamate 5-phosphate. ATP + N-Acetyl-L-glutamate <=> ADP + N-Acetyl-L-glutamate 5-phosphate (R02649, EC 2.7.2.8). Catalysed by acetylglutamate kinase: Sare_1883.
3. N-Acetyl-L-glutamate 5-phosphate => N-Acetyl-L-glutamate 5-semialdehyde. N-Acetyl-L-glutamate 5-semialdehyde + Orthophosphate + NADP+ <=> N-Acetyl-L-glutamate 5-phosphate + NADPH + H+ (R03443, EC 1.2.1.38). Catalysed by N-acetyl-gamma-glutamyl-phosphate reductase: Sare_1881.
4. N-Acetyl-L-glutamate 5-semialdehyde => N-Acetylornithine. N-Acetylornithine + 2-Oxoglutarate <=> N-Acetyl-L-glutamate 5-semialdehyde + L-Glutamate (R02283, EC 2.6.1.11). Catalysed by acetylornithine/N-succinyldiaminopimelate aminotransferase: Sare_1884.
5. N-Acetylornithine => L-Ornithine. N-Acetylornithine + L-Glutamate <=> L-Ornithine + N-Acetyl-L-glutamate (R02282, EC 2.3.1.35). Catalysed by glutamate N-acetyltransferase / amino-acid N-acetyltransferase: Sare_1882.

Pentose phosphate pathway, non-oxidative phase, fructose-6P => ribose-5P (module M00007, complete in this genome):
1. D-Fructose 6-phosphate + D-Glyceraldehyde 3-phosphate <=> D-Erythrose 4-phosphate + D-Xylulose 5-phosphate (R01067, EC 2.2.1.1). Catalysed by transketolase: Sare_1272, Sare_1273, Sare_3316, Sare_4985, Sare_4986.
2. D-Erythrose 4-phosphate + D-Fructose 6-phosphate <=> Sedoheptulose 7-phosphate + D-Glyceraldehyde 3-phosphate. Sedoheptulose 7-phosphate + D-Glyceraldehyde 3-phosphate <=> D-Erythrose 4-phosphate + D-Fructose 6-phosphate (R08575, EC 2.2.1.2). Catalysed by transaldolase: Sare_3317; transaldolase / glucose-6-phosphate isomerase: Sare_3318.
3. Sedoheptulose 7-phosphate + D-Glyceraldehyde 3-phosphate <=> D-Ribose 5-phosphate + D-Xylulose 5-phosphate (R01641, EC 2.2.1.1). Catalysed by transketolase: Sare_1272, Sare_1273, Sare_3316, Sare_4985, Sare_4986.
4. D-Xylulose 5-phosphate <=> D-Ribulose 5-phosphate. D-Ribulose 5-phosphate <=> D-Xylulose 5-phosphate (R01529, EC 5.1.3.1). Catalysed by ribulose-phosphate 3-epimerase: Sare_1865.
5. D-Ribulose 5-phosphate <=> D-Ribose 5-phosphate. D-Ribose 5-phosphate <=> D-Ribulose 5-phosphate (R01056, EC 5.3.1.6). Catalysed by ribose 5-phosphate isomerase B: Sare_3889.

Citrate cycle, first carbon oxidation, oxaloacetate => 2-oxoglutarate (module M00010, complete in this genome):
1. Oxaloacetate + Acetyl-CoA => Citrate. Citrate + CoA <=> Acetyl-CoA + H2O + Oxaloacetate (R00351, EC 2.3.3.1). Catalysed by citrate synthase: Sare_0511, Sare_2284.
2. Citrate => Isocitrate. Citrate <=> cis-Aconitate + H2O (R01325, EC 4.2.1.3). Catalysed by aconitate hydratase: Sare_3289. Then: Isocitrate <=> cis-Aconitate + H2O (R01900, EC 4.2.1.3). Catalysed by aconitate hydratase: Sare_3289. Alternatively: Citrate <=> Isocitrate (R01324, EC 4.2.1.3). Catalysed by aconitate hydratase: Sare_3289.
3. Isocitrate => 2-Oxoglutarate. Isocitrate + NADP+ <=> Oxalosuccinate + NADPH + H+ (R01899, EC 1.1.1.42). Catalysed by isocitrate dehydrogenase: Sare_4173. Then: Oxalosuccinate <=> 2-Oxoglutarate + CO2 (R00268, EC 1.1.1.42). Catalysed by isocitrate dehydrogenase: Sare_4173. Alternatively: Isocitrate + NADP+ <=> 2-Oxoglutarate + CO2 + NADPH + H+ (R00267, EC 1.1.1.42). Catalysed by isocitrate dehydrogenase: Sare_4173.

Proline biosynthesis, glutamate => proline (module M00015, complete in this genome):
1. L-Glutamate => L-Glutamyl 5-phosphate. ATP + L-Glutamate <=> ADP + L-Glutamyl 5-phosphate (R00239, EC 2.7.2.11). Catalysed by glutamate 5-kinase: Sare_0457.
2. L-Glutamyl 5-phosphate => L-Glutamate 5-semialdehyde. L-Glutamate 5-semialdehyde + Orthophosphate + NADP+ <=> L-Glutamyl 5-phosphate + NADPH + H+ (R03313, EC 1.2.1.41). Catalysed by glutamate-5-semialdehyde dehydrogenase: Sare_0456.
3. L-Glutamate 5-semialdehyde => (S)-1-Pyrroline-5-carboxylate. L-Glutamate 5-semialdehyde <=> (S)-1-Pyrroline-5-carboxylate + H2O (R03314). Non-enzymatic.
4. (S)-1-Pyrroline-5-carboxylate => L-Proline. L-Proline + NADP+ <=> (S)-1-Pyrroline-5-carboxylate + NADPH + H+ (R01251, EC 1.5.1.2). Catalysed by pyrroline-5-carboxylate reductase: Sare_3496.

Arginine biosynthesis, ornithine => arginine (module M00844, complete in this genome):
1. Carbamoyl phosphate + L-Ornithine => L-Citrulline. Carbamoyl phosphate + L-Ornithine <=> Orthophosphate + L-Citrulline (R01398, EC 2.1.3.3). Catalysed by ornithine carbamoyltransferase: Sare_0355, Sare_1885.
2. L-Citrulline + L-Aspartate => N-(L-Arginino)succinate. ATP + L-Citrulline + L-Aspartate <=> AMP + Diphosphate + N-(L-Arginino)succinate (R01954, EC 6.3.4.5). Catalysed by argininosuccinate synthase: Sare_1887.
3. N-(L-Arginino)succinate => L-Arginine + Fumarate. N-(L-Arginino)succinate <=> Fumarate + L-Arginine (R01086, EC 4.3.2.1). Catalysed by argininosuccinate lyase: Sare_1888.

Cysteine biosynthesis, homocysteine + serine => cysteine (module M00338, complete in this genome):
1. L-Serine + L-Homocysteine => L-Cystathionine. L-Serine + L-Homocysteine <=> L-Cystathionine + H2O (R01290, EC 4.2.1.22). Catalysed by cystathionine beta-synthase: Sare_0855, Sare_2956.
2. L-Cystathionine => L-Cysteine. L-Cystathionine + H2O <=> L-Cysteine + Ammonia + 2-Oxobutanoate (R01001, EC 4.4.1.1). Catalysed by cystathionine gamma-lyase: Sare_1158.

Methionine biosynthesis, aspartate => homoserine => methionine (module M00017, partly present):
1. L-Aspartate => 4-Phospho-L-aspartate. Reaction R00480 (Sare_0265), as in step 1 of module M00016.
2. 4-Phospho-L-aspartate => L-Aspartate 4-semialdehyde. Reaction R02291 (Sare_0266, Sare_3946), as in step 2 of module M00016.
3. L-Aspartate 4-semialdehyde => L-Homoserine. Reaction R01773 (Sare_4033), as in step 3 of module M00018. Alternatively: Reaction R01775 (Sare_4033), as in step 3 of module M00018.
4. L-Homoserine => O-Succinyl-L-homoserine. Reaction R01777. No gene is listed for this step.
5. O-Succinyl-L-homoserine => L-Cystathionine. O-Succinyl-L-homoserine + L-Cysteine <=> L-Cystathionine + Succinate (R03260, EC 2.5.1.48). Catalysed by cystathionine gamma-synthase: Sare_0863.
6. From the product of step 3: L-Homoserine => O-Phospho-L-homoserine. Reaction R01771 (Sare_4029, Sare_2990), as in step 4 of module M00018.
7. O-Phospho-L-homoserine => L-Cystathionine. Reaction R13363. No gene is listed for this step.
8. L-Cystathionine => L-Homocysteine. L-Cystathionine + H2O <=> L-Homocysteine + Ammonia + Pyruvate (R01286, EC 4.4.1.13). Catalysed by cysteine-S-conjugate beta-lyase: Sare_2784.
9. L-Homocysteine => L-Methionine. 5-Methyltetrahydrofolate + L-Homocysteine <=> Tetrahydrofolate + L-Methionine (R00946, EC 2.1.1.13). Catalysed by 5-methyltetrahydrofolate--homocysteine methyltransferase: Sare_2325.

Shikimate pathway, phosphoenolpyruvate + erythrose-4P => chorismate (module M00022, partly present):
1. Phosphoenolpyruvate + D-Erythrose 4-phosphate => 2-Dehydro-3-deoxy-D-arabino-heptonate 7-phosphate. Phosphoenolpyruvate + D-Erythrose 4-phosphate + H2O <=> 2-Dehydro-3-deoxy-D-arabino-heptonate 7-phosphate + Orthophosphate (R01826, EC 2.5.1.54). Catalysed by 3-deoxy-7-phosphoheptulonate synthase: Sare_3483, Sare_3950.
2. 2-Dehydro-3-deoxy-D-arabino-heptonate 7-phosphate => 3-Dehydroquinate. 2-Dehydro-3-deoxy-D-arabino-heptonate 7-phosphate <=> 3-Dehydroquinate + Orthophosphate (R03083, EC 4.2.3.4). Catalysed by 3-dehydroquinate synthase: Sare_1840.
3. 3-Dehydroquinate => 3-Dehydroshikimate. 3-Dehydroquinate <=> 3-Dehydroshikimate + H2O (R03084, EC 4.2.1.10). Catalysed by 3-dehydroquinate dehydratase II: Sare_1841.
4. 3-Dehydroshikimate => Shikimate. Reaction R02413. No gene is listed for this step.
5. Shikimate => Shikimate 3-phosphate. ATP + Shikimate <=> ADP + Shikimate 3-phosphate (R02412, EC 2.7.1.71). Catalysed by shikimate kinase: Sare_1839.
6. Shikimate 3-phosphate => 5-O-(1-Carboxyvinyl)-3-phosphoshikimate. Phosphoenolpyruvate + Shikimate 3-phosphate <=> Orthophosphate + 5-O-(1-Carboxyvinyl)-3-phosphoshikimate (R03460, EC 2.5.1.19). Catalysed by 3-phosphoshikimate 1-carboxyvinyltransferase: Sare_3212, Sare_4099.
7. 5-O-(1-Carboxyvinyl)-3-phosphoshikimate => Chorismate. 5-O-(1-Carboxyvinyl)-3-phosphoshikimate <=> Chorismate + Orthophosphate (R01714, EC 4.2.3.5). Catalysed by chorismate synthase: Sare_1838.

Tryptophan biosynthesis, chorismate => tryptophan (module M00023, partly present):
1. Chorismate => Anthranilate. Chorismate + Ammonia <=> Anthranilate + Pyruvate + H2O (R00985, EC 4.1.3.27). Catalysed by anthranilate synthase component I: Sare_3400. Alternatively: Chorismate + L-Glutamine <=> Anthranilate + Pyruvate + L-Glutamate (R00986, EC 4.1.3.27). Catalysed by anthranilate synthase component I: Sare_3400.
2. Anthranilate => N-(5-Phospho-D-ribosyl)anthranilate. N-(5-Phospho-D-ribosyl)anthranilate + Diphosphate <=> Anthranilate + 5-Phospho-alpha-D-ribose 1-diphosphate (R01073, EC 2.4.2.18). Catalysed by anthranilate phosphoribosyltransferase: Sare_3530.
3. N-(5-Phospho-D-ribosyl)anthranilate <=> 1-(2-Carboxyphenylamino)-1-deoxy-D-ribulose 5-phosphate (R03509, EC 5.3.1.24). Catalysed by phosphoribosyl isomerase A: Sare_3416.
4. 1-(2-Carboxyphenylamino)-1-deoxy-D-ribulose 5-phosphate => Indoleglycerol phosphate. 1-(2-Carboxyphenylamino)-1-deoxy-D-ribulose 5-phosphate <=> Indoleglycerol phosphate + CO2 + H2O (R03508, EC 4.1.1.48). Catalysed by indole-3-glycerol phosphate synthase: Sare_3397.
5. Indoleglycerol phosphate => L-Tryptophan. L-Serine + Indoleglycerol phosphate <=> L-Tryptophan + D-Glyceraldehyde 3-phosphate + H2O (R02722, EC 4.2.1.20). Catalysed by tryptophan synthase alpha chain: Sare_3395; tryptophan synthase beta chain: Sare_3396; tryptophan synthase beta chain: Sare_3061.

Cysteine biosynthesis, methionine => cysteine (module M00609, partly present):
1. L-Methionine => S-Adenosyl-L-methionine. Orthophosphate + Diphosphate + S-Adenosyl-L-methionine <=> ATP + L-Methionine + H2O (R00177, EC 2.5.1.6). Catalysed by S-adenosylmethionine synthetase: Sare_1857.
2. S-Adenosyl-L-methionine => S-Adenosyl-L-homocysteine. Reaction R10404. No gene is listed for this step.
3. S-Adenosyl-L-homocysteine => S-Ribosyl-L-homocysteine. S-Adenosyl-L-homocysteine + H2O <=> S-Ribosyl-L-homocysteine + Adenine (R00194, EC 3.2.2.9). Catalysed by adenosylhomocysteine nucleosidase: Sare_2059.
4. S-Ribosyl-L-homocysteine => L-Homocysteine. S-Ribosyl-L-homocysteine <=> (S)-4,5-Dihydroxypentane-2,3-dione + L-Homocysteine (R01291, EC 4.4.1.21). Catalysed by S-ribosylhomocysteine lyase: Sare_0630.
5. L-Homocysteine => L-Cystathionine. Reaction R10305. No gene is listed for this step.
6. L-Cystathionine => L-Cysteine. Reaction R01001 (Sare_1158), as in step 2 of module M00338.

Phenylalanine biosynthesis, chorismate => phenylpyruvate => phenylalanine (module M00024, partly present):
1. Chorismate <=> Prephenate (R01715, EC 5.4.99.5). Catalysed by chorismate mutase: Sare_4208.
2. Prephenate => Phenylpyruvate. Prephenate <=> Phenylpyruvate + H2O + CO2 (R01373, EC 4.2.1.51). Catalysed by prephenate dehydratase: Sare_5032.
3. Phenylpyruvate => L-Phenylalanine. L-Phenylalanine + 2-Oxoglutarate <=> Phenylpyruvate + L-Glutamate (R00694, EC 2.6.1.9). Catalysed by histidinol-phosphate aminotransferase: Sare_3421, Sare_3922, Sare_4682.

Tyrosine biosynthesis, chorismate => HPP => tyrosine (module M00025, partly present):
1. Chorismate => Prephenate. Reaction R01715 (Sare_4208), as in step 1 of module M00024.
2. Prephenate => 3-(4-Hydroxyphenyl)pyruvate. Prephenate + NAD+ <=> 3-(4-Hydroxyphenyl)pyruvate + CO2 + NADH + H+ (R01728, EC 1.3.1.12). Catalysed by prephenate dehydrogenase: Sare_4139.
3. 3-(4-Hydroxyphenyl)pyruvate => L-Tyrosine. L-Tyrosine + 2-Oxoglutarate <=> 3-(4-Hydroxyphenyl)pyruvate + L-Glutamate (R00734, EC 2.6.1.9). Catalysed by histidinol-phosphate aminotransferase: Sare_3421, Sare_3922, Sare_4682.

Isoleucine biosynthesis, pyruvate => 2-oxobutanoate (module M00535, partly present):
1. Pyruvate => (R)-2-Methylmalate. Reaction R07399. No gene is listed for this step.
2. (R)-2-Methylmalate => 2-Methylmaleate. (R)-2-Methylmalate <=> 2-Methylmaleate + H2O (R03896, EC 4.2.1.35). Catalysed by 3-isopropylmalate/(R)-2-methylmalate dehydratase large subunit: Sare_1149; 3-isopropylmalate/(R)-2-methylmalate dehydratase small subunit: Sare_1150.
3. 2-Methylmaleate => D-erythro-3-Methylmalate. 2-Methylmaleate + H2O <=> D-erythro-3-Methylmalate (R03898, EC 4.2.1.35). Catalysed by 3-isopropylmalate/(R)-2-methylmalate dehydratase large subunit: Sare_1149; 3-isopropylmalate/(R)-2-methylmalate dehydratase small subunit: Sare_1150.
4. D-erythro-3-Methylmalate => 2-Oxobutanoate. 2-Oxobutanoate + CO2 + NADH + H+ <=> D-erythro-3-Methylmalate + NAD+ (R00994, EC 1.1.1.85). Catalysed by 3-isopropylmalate dehydrogenase: Sare_1129.

Serine biosynthesis, glycerate-3P => serine (module M00020, partly present):
1. 3-Phospho-D-glycerate <=> 3-Phosphonooxypyruvate. 3-Phospho-D-glycerate + NAD+ <=> 3-Phosphonooxypyruvate + NADH + H+ (R01513, EC 1.1.1.95). Catalysed by D-3-phosphoglycerate dehydrogenase / 2-oxoglutarate reductase: Sare_0567, Sare_1126.
2. 3-Phosphonooxypyruvate <=> O-Phospho-L-serine. O-Phospho-L-serine + 2-Oxoglutarate <=> 3-Phosphonooxypyruvate + L-Glutamate (R04173, EC 2.6.1.52). Catalysed by phosphoserine aminotransferase: Sare_0510.
3. O-Phospho-L-serine => L-Serine. Reaction R00582. No gene is listed for this step.

Formaldehyde assimilation, ribulose monophosphate pathway (module M00345, partly present):
1. D-Ribulose 5-phosphate + Formaldehyde <=> D-arabino-Hex-3-ulose 6-phosphate. Reaction R05338. No gene is listed for this step.
2. D-arabino-Hex-3-ulose 6-phosphate <=> D-Fructose 6-phosphate. Reaction R05339. No gene is listed for this step.
3. D-Fructose 6-phosphate <=> D-Fructose 1,6-bisphosphate. ATP + D-Fructose 6-phosphate <=> ADP + D-Fructose 1,6-bisphosphate (R00756, EC 2.7.1.11). Catalysed by ATP-dependent phosphofructokinase / diphosphate-dependent phosphofructokinase: Sare_3497.
4. D-Fructose 1,6-bisphosphate <=> D-Glyceraldehyde 3-phosphate. D-Fructose 1,6-bisphosphate <=> Glycerone phosphate + D-Glyceraldehyde 3-phosphate (R01068, EC 4.1.2.13). Catalysed by fructose-bisphosphate aldolase, class II: Sare_0135.

Further reactions:
* L-Threonine => 2-Oxobutanoate. L-Threonine <=> 2-Oxobutanoate + Ammonia (R00996, EC 4.3.1.19). Catalysed by threonine dehydratase: Sare_0865, Sare_4527.
* L-Arginine => L-Ornithine + Urea. L-Arginine + H2O <=> L-Ornithine + Urea (R00551, EC 3.5.3.1). Catalysed by arginase: Sare_3987.
* L-Arogenate => L-Phenylalanine. L-Arogenate <=> L-Phenylalanine + H2O + CO2 (R00691, EC 4.2.1.51). Catalysed by prephenate dehydratase: Sare_5032.
* O-Acetyl-L-serine + Hydrogen sulfide => L-Cysteine. O-Acetyl-L-serine + Hydrogen sulfide <=> L-Cysteine + Acetate (R00897, EC 2.5.1.47). Catalysed by cysteine synthase: Sare_4509.
* D-Ribose 5-phosphate => 5-Phospho-alpha-D-ribose 1-diphosphate. ATP + D-Ribose 5-phosphate <=> AMP + 5-Phospho-alpha-D-ribose 1-diphosphate (R01049, EC 2.7.6.1). Catalysed by ribose-phosphate pyrophosphokinase: Sare_0733, Sare_4106.
* N6-(L-1,3-Dicarboxypropyl)-L-lysine => L-Lysine. N6-(L-1,3-Dicarboxypropyl)-L-lysine + NAD+ + H2O <=> L-Lysine + 2-Oxoglutarate + NADH + H+ (R00715, EC 1.5.1.7). Catalysed by saccharopine dehydrogenase (NAD+, L-lysine forming): Sare_1048.
* L-Aspartate 4-semialdehyde => L-2,4-Diaminobutanoate. L-Glutamate + L-Aspartate 4-semialdehyde <=> 2-Oxoglutarate + L-2,4-Diaminobutanoate (R06977, EC 2.6.1.76). Catalysed by diaminobutyrate-2-oxoglutarate transaminase: Sare_0354.
* 3-Methyl-2-oxobutanoic acid => alpha-Isopropylmalate. alpha-Isopropylmalate + CoA <=> Acetyl-CoA + 3-Methyl-2-oxobutanoic acid + H2O (R01213, EC 2.3.3.13). Catalysed by 2-isopropylmalate synthase: Sare_0263, Sare_1133.
* alpha-Isopropylmalate => (2R,3S)-3-Isopropylmalate. (2R,3S)-3-Isopropylmalate <=> alpha-Isopropylmalate (R10170, EC 4.2.1.33). Catalysed by 3-isopropylmalate/(R)-2-methylmalate dehydratase large subunit: Sare_1149; 3-isopropylmalate/(R)-2-methylmalate dehydratase small subunit: Sare_1150.
* (2R,3S)-3-Isopropylmalate => 4-Methyl-2-oxopentanoate. (2R,3S)-3-Isopropylmalate + NAD+ <=> 4-Methyl-2-oxopentanoate + CO2 + NADH + H+ (R10052, EC 1.1.1.85). Catalysed by 3-isopropylmalate dehydrogenase: Sare_1129.
* L-Aspartate => L-Asparagine. ATP + L-Aspartate + L-Glutamine + H2O <=> AMP + Diphosphate + L-Asparagine + L-Glutamate (R00578, EC 6.3.5.4). Catalysed by asparagine synthase (glutamine-hydrolysing): Sare_0860, Sare_1618, Sare_2728, Sare_3283.
* L-Glutamate => L-Glutamine. ATP + L-Glutamate + Ammonia <=> ADP + Orthophosphate + L-Glutamine (R00253, EC 6.3.1.2). Catalysed by glutamine synthetase: Sare_3568, Sare_3584.
* L-Glutamine => L-Glutamate. 2 L-Glutamate + NADP+ <=> L-Glutamine + 2-Oxoglutarate + NADPH + H+ (R00114, EC 1.4.1.13). Catalysed by glutamate synthase (NADPH) large chain: Sare_3392; glutamate synthase (NADPH) small chain: Sare_3391.
* L-Threonine <=> Glycine. L-Threonine <=> Glycine + Acetaldehyde (R00751, EC 4.1.2.48). Catalysed by threonine aldolase: Sare_3482.
* Glycine <=> L-Serine. 5,10-Methylenetetrahydrofolate + Glycine + H2O <=> Tetrahydrofolate + L-Serine (R00945, EC 2.1.2.1). Catalysed by glycine hydroxymethyltransferase: Sare_2234.
* L-Serine => Pyruvate. L-Serine <=> Pyruvate + Ammonia (R00220, EC 4.3.1.17, 4.3.1.19). Catalysed by L-serine dehydratase: Sare_0518; threonine dehydratase: Sare_0865, Sare_4527.
* (S)-1-Pyrroline-5-carboxylate => L-Proline. L-Proline + NAD+ <=> (S)-1-Pyrroline-5-carboxylate + NADH + H+ (R01248, EC 1.5.1.2). Catalysed by pyrroline-5-carboxylate reductase: Sare_3496.
* O-Phospho-L-serine => L-Cysteine. O-Phospho-L-serine + Hydrogen sulfide <=> L-Cysteine + Orthophosphate (R07274, EC 2.5.1.47). Catalysed by cysteine synthase: Sare_4509.
* L-Histidinol => L-Histidine. L-Histidinol + 2 NAD+ + H2O <=> L-Histidine + 2 NADH + 2 H+ (R01158, EC 1.1.1.23). Catalysed by histidinol dehydrogenase: Sare_3422.
* L-Leucine <=> 4-Methyl-2-oxopentanoate. L-Leucine + 2-Oxoglutarate <=> 4-Methyl-2-oxopentanoate + L-Glutamate (R01090, EC 2.6.1.42). Catalysed by branched-chain amino acid aminotransferase: Sare_1130.

Modules complete in this genome:
* Valine/isoleucine biosynthesis, pyruvate => valine / 2-oxobutanoate => isoleucine (M00019)
* Histidine biosynthesis, PRPP => histidine (M00026)
* Ornithine biosynthesis, glutamate => ornithine (M00028)
* Cysteine biosynthesis, homocysteine + serine => cysteine (M00338)
* Citrate cycle, first carbon oxidation, oxaloacetate => 2-oxoglutarate (M00010)
* Glycolysis, core module involving three-carbon compounds (M00002)
* PRPP biosynthesis, ribose-5P => PRPP (M00005)
* Pentose phosphate pathway, non-oxidative phase, fructose-6P => ribose-5P (M00007)
* Proline biosynthesis, glutamate => proline (M00015)
* Lysine biosynthesis, succinyl-DAP pathway, aspartate => lysine (M00016)
* Threonine biosynthesis, aspartate => homoserine => threonine (M00018)
* Isoleucine biosynthesis, threonine => 2-oxobutanoate => isoleucine (M00570)
* Leucine biosynthesis, 2-oxoisovalerate => 2-oxoisocaproate (M00432)
* Arginine biosynthesis, ornithine => arginine (M00844)
